One subsystem of Escherichia coli str. K-12 substr. MG1655 (cnapy-org/metabolic-pathway-maps), a genome-scale metabolic model of Escherichia coli str. K-12 substr. MG1655: 8 reactions and 10 genes.

1. Sulfate adenyltransferase, EC 2.7.7.4
   ATP + GTP + H2O + Sulfate -> Adenosine 5'-phosphosulfate + GDP + Phosphate + Diphosphate  (cytosol)
   Genes: cysN [b2751] and cysD [b2752]

2. Adenylyl-sulfate kinase, EC 2.7.1.25
   Adenosine 5'-phosphosulfate + ATP -> ADP + H+ + 3'-Phosphoadenylyl sulfate  (cytosol)
   Genes: cysC [b2750]

3. Phosphoadenylyl-sulfate reductase (thioredoxin), EC 1.8.4.8
   3'-Phosphoadenylyl sulfate + Reduced thioredoxin -> 2 H+ + Adenosine 3',5'-bisphosphate + Sulfite + Oxidized thioredoxin  (cytosol)
   Genes: cysH [b2762]

4. 3',5'-bisphosphate nucleotidase, EC 3.1.3.7, 3.1.3.97
   H2O + Adenosine 3',5'-bisphosphate -> AMP + Phosphate  (cytosol)

5. Sulfite reductase  NADPH2, EC 1.8.1.2
   3 H2O + Hydrogen sulfide + 3 Nicotinamide adenine dinucleotide phosphate <-> 5 H+ + 3 Nicotinamide adenine dinucleotide phosphate - reduced + Sulfite  (cytosol)
   Genes: cysJ [b2764] and cysI [b2763]

6. Serine O-acetyltransferase, EC 2.3.1.30
   Acetyl-CoA + L-Serine <-> O-Acetyl-L-serine + Coenzyme A  (cytosol)
   Genes: cysE [b3607]

7. Cysteine synthase, EC 2.5.1.47, 2.5.1.65
   O-Acetyl-L-serine + Hydrogen sulfide -> Acetate + L-Cysteine + H+  (cytosol)
   Genes: cysK [b2414] or cysM [b2421]

8. Cysteine Desulfhydrase, EC 4.4.1.1, 4.4.1.28, 4.4.1.8
   L-Cysteine + H2O -> Hydrogen sulfide + Ammonium + Pyruvate  (cytosol)
   Genes: tnaA [b3708]

Genes: cysC, tnaA, cysK, cysM, cysH, cysN, cysD, cysE, cysJ, cysI

Subsystem: Cysteine Metabolism